Pathway: Phenylalanine, tyrosine and tryptophan biosynthesis - Bifidobacterium breve UCC2003
KEGG pathway bbru00400
Organism: Bifidobacterium breve UCC2003 (Prokaryotes > Bacteria > Actinomycetota > Bifidobacterium)
Derived from the reference map by orthology, which does not show that the pathway is active here.
Class: Metabolism > Amino acid metabolism

[Shikimate pathway, phosphoenolpyruvate + erythrose-4P => chorismate (module M00022, partly present)]
(1) Phosphoenolpyruvate + D-Erythrose 4-phosphate => 2-Dehydro-3-deoxy-D-arabino-heptonate 7-phosphate. Phosphoenolpyruvate + D-Erythrose 4-phosphate + H2O <=> 2-Dehydro-3-deoxy-D-arabino-heptonate 7-phosphate + Orthophosphate (R01826, EC 2.5.1.54). Catalysed by 3-deoxy-7-phosphoheptulonate synthase: aroG1 (Bbr_1687), aroG2 (Bbr_1688).
(2) 2-Dehydro-3-deoxy-D-arabino-heptonate 7-phosphate => 3-Dehydroquinate. 2-Dehydro-3-deoxy-D-arabino-heptonate 7-phosphate <=> 3-Dehydroquinate + Orthophosphate (R03083, EC 4.2.3.4). Catalysed by shikimate kinase / 3-dehydroquinate synthase: aroB (Bbr_0903).
(3) 3-Dehydroquinate <=> 3-Dehydroshikimate. 3-Dehydroquinate <=> 3-Dehydroshikimate + H2O (R03084, EC 4.2.1.10). Catalysed by 3-dehydroquinate dehydratase II: aroQ (Bbr_0904).
(4) 3-Dehydroshikimate <=> Shikimate. Reaction R02413. No gene is listed for this step.
(5) Shikimate => Shikimate 3-phosphate. ATP + Shikimate <=> ADP + Shikimate 3-phosphate (R02412, EC 2.7.1.71). Catalysed by shikimate kinase / 3-dehydroquinate synthase: aroB.
(6) Shikimate 3-phosphate <=> 5-O-(1-Carboxyvinyl)-3-phosphoshikimate. Phosphoenolpyruvate + Shikimate 3-phosphate <=> Orthophosphate + 5-O-(1-Carboxyvinyl)-3-phosphoshikimate (R03460, EC 2.5.1.19). Catalysed by 3-phosphoshikimate 1-carboxyvinyltransferase: aroA (Bbr_0770).
(7) 5-O-(1-Carboxyvinyl)-3-phosphoshikimate => Chorismate. 5-O-(1-Carboxyvinyl)-3-phosphoshikimate <=> Chorismate + Orthophosphate (R01714, EC 4.2.3.5). Catalysed by chorismate synthase: aroC (Bbr_0902).

[Phenylalanine biosynthesis, chorismate => phenylpyruvate => phenylalanine (module M00024, partly present)]
(1) Chorismate <=> Prephenate (R01715, EC 5.4.99.5). Catalysed by chorismate mutase: tyrA1 (Bbr_0287); chorismate mutase / prephenate dehydratase: pheA (Bbr_1211).
(2) Prephenate => Phenylpyruvate. Prephenate <=> Phenylpyruvate + H2O + CO2 (R01373, EC 4.2.1.51). Catalysed by chorismate mutase / prephenate dehydratase: pheA.
(3) Phenylpyruvate <=> L-Phenylalanine. L-Phenylalanine + 2-Oxoglutarate <=> Phenylpyruvate + L-Glutamate (R00694, EC 2.6.1.1, 2.6.1.9). Catalysed by aspartate aminotransferase: aspC (Bbr_1731); histidinol-phosphate aminotransferase: hisC (Bbr_1284); aspartate aminotransferase: Bbr_0988.

[Tyrosine biosynthesis, chorismate => HPP => tyrosine (module M00025, partly present)]
(1) Chorismate <=> Prephenate. Reaction R01715 (tyrA1, pheA), as in step 1 of module M00024.
(2) Prephenate <=> 3-(4-Hydroxyphenyl)pyruvate. Prephenate + NAD+ <=> 3-(4-Hydroxyphenyl)pyruvate + CO2 + NADH + H+ (R01728, EC 1.3.1.12). Catalysed by prephenate dehydrogenase: tyrA2 (Bbr_1210).
(3) 3-(4-Hydroxyphenyl)pyruvate <=> L-Tyrosine. L-Tyrosine + 2-Oxoglutarate <=> 3-(4-Hydroxyphenyl)pyruvate + L-Glutamate (R00734, EC 2.6.1.1, 2.6.1.9). Catalysed by aspartate aminotransferase: aspC; histidinol-phosphate aminotransferase: hisC; aspartate aminotransferase: Bbr_0988.

[Further reactions]
* Chorismate => Anthranilate. Chorismate + Ammonia <=> Anthranilate + Pyruvate + H2O (R00985, EC 4.1.3.27). Catalysed by anthranilate synthase component I: trpE (Bbr_1096).
* Chorismate => Anthranilate. Chorismate + L-Glutamine <=> Anthranilate + Pyruvate + L-Glutamate (R00986, EC 4.1.3.27). Catalysed by anthranilate synthase component I: trpE.
* Anthranilate <=> N-(5-Phospho-D-ribosyl)anthranilate. N-(5-Phospho-D-ribosyl)anthranilate + Diphosphate <=> Anthranilate + 5-Phospho-alpha-D-ribose 1-diphosphate (R01073, EC 2.4.2.18). Catalysed by anthranilate phosphoribosyltransferase: trpD (Bbr_1177).
* N-(5-Phospho-D-ribosyl)anthranilate <=> 1-(2-Carboxyphenylamino)-1-deoxy-D-ribulose 5-phosphate (R03509, EC 5.3.1.24). Catalysed by phosphoribosylanthranilate isomerase: trpF (Bbr_1427); phosphoribosyl isomerase A: hisA (Bbr_1280).
* Indoleglycerol phosphate <=> L-Tryptophan. L-Serine + Indoleglycerol phosphate <=> L-Tryptophan + D-Glyceraldehyde 3-phosphate + H2O (R02722, EC 4.2.1.20). Catalysed by tryptophan synthase alpha chain: trpA (Bbr_1043); tryptophan synthase beta chain: trpBC (Bbr_1044).
* L-Arogenate => L-Phenylalanine. L-Arogenate <=> L-Phenylalanine + H2O + CO2 (R00691, EC 4.2.1.51). Catalysed by chorismate mutase / prephenate dehydratase: pheA.
* Indoleglycerol phosphate <=> Indole. Indoleglycerol phosphate <=> Indole + D-Glyceraldehyde 3-phosphate (R02340, EC 4.2.1.20). Catalysed by tryptophan synthase alpha chain: trpA; tryptophan synthase beta chain: trpBC.
* Indole => L-Tryptophan. L-Serine + Indole <=> L-Tryptophan + H2O (R00674, EC 4.2.1.20). Catalysed by tryptophan synthase alpha chain: trpA; tryptophan synthase beta chain: trpBC.
